One subsystem of AGORA2 Clostridium sp ASF356, a genome-scale metabolic model of Clostridium sp ASF356, version 2.01: 12 reactions and 17 genes.

1. Carbamoyl-Phosphate Synthase (Glutamine-Hydrolysing), EC 6.3.5.5
   2 ATP + L-glutamine + H2O + Bicarbonate -> 2 ADP + Carbamoyl phosphate + L-glutamate + 2 H+ + phosphate  (cytosol)
   Genes: C820_RS00675 and C820_RS00670

2. aspartate carbamoyltransferase, EC 2.1.3.2
   L-aspartate + Carbamoyl phosphate -> N-Carbamoyl-L-aspartate + H+ + phosphate  (cytosol)
   Genes: C820_RS01570 or C820_RS07930

3. Dihydroorotase, EC 3.5.2.3
   (S)-dihydroorotate + H2O <-> N-Carbamoyl-L-aspartate + H+  (cytosol)
   Genes: C820_RS01575 or C820_RS07935

4. CTP Synthase (Glutamine), EC 6.3.4.2
   ATP + L-glutamine + H2O + UTP -> ADP + CTP + L-glutamate + 2 H+ + phosphate  (cytosol)
   Genes: C820_RS12540

5. dihydoorotic acid dehydrogenase (quinone8), EC 1.3.5.2
   (S)-dihydroorotate + Ubiquinone-8 -> Orotate + Ubiquinol-8  (cytosol)
   Genes: C820_RS02180 and C820_RS02160

6. Orotidine-5-phosphate pyrophosphate phosphoribosyltransferase, EC 2.4.2.10
   Orotate + 5-Phospho-alpha-D-ribose 1-diphosphate -> Orotidine 5-phosphate + Diphosphate  (cytosol)
   Genes: C820_RS02185

7. Orotidine-5-Phosphate Decarboxylase, EC 4.1.1.23
   H+ + Orotidine 5-phosphate -> CO2 + UMP  (cytosol)
   Genes: C820_RS02155

8. dihydroorotic acid (menaquinone-8), EC 1.3.5.2
   (S)-dihydroorotate + Menaquinone 8 -> Menaquinol 8 + Orotate  (cytosol)
   Genes: C820_RS02160 and C820_RS02180

9. Uridine Kinase (ATP:Uridine), EC 2.7.1.213, 2.7.1.48
   ATP + Uridine -> ADP + H+ + UMP  (cytosol)
   Genes: C820_RS06765

10. uridine kinase (GTP:Uridine), EC 2.7.1.48
   GTP + Uridine -> GDP + H+ + UMP  (cytosol)
   Genes: C820_RS06765

11. uridine kinase (ITP:Uridine), EC 2.7.1.48
   ITP(3-) + Uridine -> H+ + IDP(3-) + UMP  (cytosol)
   Genes: C820_RS06765

12. yUMP synthetase, EC 4.2.1.70
   alpha-D-Ribose 5-phosphate + uracil <-> H2O + Pseudouridine 5-phosphate  (cytosol)
   Genes: (C820_RS02820 and C820_RS04085) or (C820_RS01810 and C820_RS07925 and unknown genes and C820_RS11840)

Subsystem: Pyrimidine synthesis